D-alanine metabolism in Mus musculus
Subsystem of mouse brain-specific GEM (BaloniLab/iMiceBrain), a genome-scale metabolic model of Mus musculus. It holds 3 reactions and 3 genes.

1. Pyruvate peroxisomal transport via proton symport (PYRt2p)
   H+ [cytoplasm] + Pyruvate [cytoplasm] <=> H+ [peroxisome] + Pyruvate [peroxisome]
   Genes: Slc16a1 or Slc16a7

2. D-Alanine transport to perixosome (DALAxt)
   D-Alanine [cytoplasm] => D-Alanine [peroxisome]

3. D-Alanine Oxidase (x) (DALAOXx), EC 1.4.3.19, 1.4.3.3
   Oxygen + H2O + D-Alanine => Hydrogen Peroxide + Ammonium + Pyruvate  (peroxisome)
   Genes: Dao